# Cardiolipin Biosynthesis CL(16:1(9Z)/14:0/18:2(9Z,12Z)/20:5(5Z,8Z,11Z,14Z,17Z)) (SMP0209418)

Organism: Homo sapiens
Category: Metabolic

## Description
Cardiolipin (CL) is an important component of the inner mitochondrial membrane where it constitutes about 20% of the total lipid composition. It is essential for the optimal function of numerous enzymes that are involved in mitochondrial energy metabolism (Wikipedia). Cardiolipin biosynthesis occurs mainly in the mitochondria, but there also exists an alternative synthesis route for CDP-diacylglycerol that takes place in the endoplasmic reticulum. This second route may supplement this pathway. All membrane-localized enzymes are coloured dark green in the image. First, dihydroxyacetone phosphate (or glycerone phosphate) from glycolysis is used by the cytosolic enzyme glycerol-3-phosphate dehydrogenase [NAD(+)] to synthesize sn-glycerol 3-phosphate. Second, the mitochondrial outer membrane enzyme glycerol-3-phosphate acyltransferase esterifies an acyl-group to the sn-1 position of sn-glycerol 3-phosphate to form 1-acyl-sn-glycerol 3-phosphate (lysophosphatidic acid or LPA). Third, the enzyme 1-acyl-sn-glycerol-3-phosphate acyltransferase converts LPA into phosphatidic acid (PA or 1,2-diacyl-sn-glycerol 3-phosphate) by esterifying an acyl-group to the sn-2 position of the glycerol backbone. PA is then transferred to the inner mitochondrial membrane to continue cardiolipin synthesis. Fourth, magnesium-dependent phosphatidate cytidylyltransferase catalyzes the conversion of PA into CDP-diacylglycerol. Fifth, CDP-diacylglycerol--glycerol-3-phosphate 3-phosphatidyltransferase synthesizes phosphatidylglycerophosphate (PGP). Sixth, phosphatidylglycerophosphatase and protein-tyrosine phosphatase dephosphorylates PGP to form phosphatidylglycerol (PG). Last, cardiolipin synthase catalyzes the synthesis of cardiolipin by transferring a phosphatidyl group from a second CDP-diacylglycerol to PG. It requires a divalent metal cation cofactor.

## Proteins
Glycerol-3-phosphate dehydrogenase [NAD(+)], cytoplasmic (GPD1, P21695); 1-Acyl-sn-glycerol-3-phosphate acyltransferase epsilon (AGPAT5, Q9NUQ2); Phosphatidate cytidylyltransferase 2 (CDS2, O95674); CDP-diacylglycerol--glycerol-3-phosphate 3-phosphatidyltransferase, mitochondrial (PGS1, Q32NB8); Phosphatidylglycerophosphatase and protein-tyrosine phosphatase 1 (PTPMT1, Q8WUK0); Cardiolipin synthase (CRLS1, Q9UJA2); Glycerol-3-phosphate acyltransferase

## Genes in the diagram
GPAM

## Metabolites
CDP-DG(16:1(9Z)/14:0); CDP-DG(18:2(9Z,12Z)/20:5(5Z,8Z,11Z,14Z,17Z)); Coenzyme A; Cytidine monophosphate; Cytidine triphosphate; Dihydroxyacetone phosphate; Glycerol 3-phosphate; Hydrogen Ion; LysoPA(16:1(9Z)/0:0); NAD; NADH; PA(16:1(9Z)/14:0); PG(16:0/16:0); PGP(16:1(9Z)/14:0); Phosphate; Pyrophosphate; Tetradecanoyl-CoA ; Water

## Reactions among these elements
1. Dihydroxyacetone phosphate + NADH => Glycerol 3-phosphate + NAD; catalysed by Glycerol-3-phosphate dehydrogenase [NAD(+)], cytoplasmic (GPD1)

## References
PMID 16678169, PMID 21173190, PMID 22409430, PMID 16460752, PMID 24549054, PMID 7772607, PMID 14702039, PMID 17974005